One subsystem of AGORA 1.03 Alcaligenes faecalis subsp. faecalis NBRC 13111, a genome-scale metabolic model of Alcaligenes faecalis subsp. faecalis NBRC 13111: 12 reactions and 9 genes.

reaction | equation | compartment | EC | gene rule | PMID
Lysine biosynthesis AAA pathway 2/AcetylCoA to Lysine | N2-Acetyl-L-aminoadipyl-delta-phosphate + NADPH → N2-Acetyl-L-aminoadipate semialdehyde + NADP+ + phosphate | cytosol | - | g.239717.CDS.502 | -
N-acetyl-L,L-diaminopimelate deacetylase | H2O + N6-Acetyl-LL-2,6-diaminoheptanedioate ⇌ LL-2,6-Diaminoheptanedioate + acetate | cytosol | 3.5.1.47 | g.239717.CDS.787 | -
L,L-diaminopimelate aminotransferase | LL-2,6-Diaminoheptanedioate + 2-Oxoglutarate ⇌ L-glutamate(1-) + H2O + H+ + 2,3,4,5-Tetrahydrodipicolinate | cytosol | - | - | -
Dihydrodipicolinate reductase (NADPH), reversible | 2,3-Dihydrodipicolinate + H+ + NADPH ⇌ NADP+ + 2,3,4,5-Tetrahydrodipicolinate | cytosol | - | - | -
tetrahydrodipicolinate succinylase | H2O + Succinyl-CoA + 2,3,4,5-Tetrahydrodipicolinate → CoA + N-Succinyl-2-L-amino-6-oxoheptanedioate | cytosol | 2.3.1.117 | g.239717.CDS.3160 or g.239717.CDS.3160 | -
diaminopimelate epimerase | LL-2,6-Diaminoheptanedioate ⇌ meso-2,6-Diaminoheptanedioate | cytosol | 5.1.1.7 | g.239717.CDS.3063 | -
diaminopimelate decarboxylase | meso-2,6-Diaminoheptanedioate + H+ → CO2 + L-lysinium(1+) | cytosol | 4.1.1.20 | g.239717.CDS.2391 | -
lysine decarboxylase | H+ + L-lysinium(1+) → 1,5-Diaminopentane + CO2 | cytosol | 4.1.1.18 | g.239717.CDS.1272 or g.239717.CDS.890 | -
dihydrodipicolinate synthase | L-Aspartate 4-semialdehyde + pyruvate → 2,3-Dihydrodipicolinate + 2 H2O + H+ | cytosol | - | - | -
L-2-Amino-6-oxopimelate conversion to 2,3,4,5-Tetrahydrodipicolinate (spontaneous) | L-2-Amino-6-oxopimelate → H2O + H+ + 2,3,4,5-Tetrahydrodipicolinate | cytosol | - | unknown gene | -
L-pipecolate oxidase (1.5.3.7) | L-pipecolic acid + O2 → Hydrogen peroxide + H+ + 1-piperideine-6-carboxylate | cytosol | - | g.239717.CDS.3592 | -
succinyl-diaminopimelate desuccinylase | H2O + N-Succinyl-LL-2,6-diaminoheptanedioate → LL-2,6-Diaminoheptanedioate + Succinate | cytosol | 3.5.1.18 | g.239717.CDS.3295 | -

Genes: g.239717.CDS.502, g.239717.CDS.787, g.239717.CDS.2391, g.239717.CDS.3063, g.239717.CDS.3592, g.239717.CDS.1272, g.239717.CDS.890, g.239717.CDS.3295, g.239717.CDS.3160

Subsystem: Lysine metabolism